One subsystem of iECB_1328 (pascalaldo/bigg_models_data), a genome-scale metabolic model of an organism or community that the file does not name: 246 reactions and 24 genes (part 2 of 2).

124. 2-acyl-glycerophospho-ethanolamine acyltransferase (n-C18:1)
   ATP + 2-Acyl-sn-glycero-3-phosphoethanolamine (n-C18:1) + octadecenoate (n-C18:1) → phosphatidylethanolamine (dioctadec-11-enoyl, n-C18:1) + Diphosphate + AMP  (cytosol)
   Genes: ECB_02684

125. 2-acyl-glycerophospho-glycerol acyltransferase (n-C18:1)
   2-Acyl-sn-glycero-3-phosphoglycerol (n-C18:1) + ATP + octadecenoate (n-C18:1) → Phosphatidylglycerol (dioctadec-11-enoyl, n-C18:1) + Diphosphate + AMP  (cytosol)
   Genes: ECB_02684

126. aldose reductase (acetol)
   Acetol + H+ + NADH → NAD+ + (R)-Propane-1,2-diol  (cytosol)
   Genes: ECB_03831

127. Glycerophosphodiester phosphodiesterase (Glycerophosphocholine), EC 3.1.4.2, 3.1.4.46
   H2O + sn-Glycero-3-phosphocholine → Glycerol 3-phosphate + H+ + Choline  (cytosol)
   Genes: ECB_03298

128. Glycerophosphodiester phosphodiesterase (Glycerophosphocholine), EC 3.1.4.2, 3.1.4.46
   H2O + sn-Glycero-3-phosphocholine → Choline + Glycerol 3-phosphate + H+  (periplasm)
   Genes: ECB_02165

129. Glycerophosphodiester phosphodiesterase (Glycerophosphoserine), EC 3.1.4.46
   H2O + Glycerophosphoserine → Glycerol 3-phosphate + H+ + L-Serine  (cytosol)
   Genes: ECB_03298

130. Glycerophosphodiester phosphodiesterase (Glycerophosphoserine), EC 3.1.4.46
   Glycerophosphoserine + H2O → H+ + L-Serine + Glycerol 3-phosphate  (periplasm)
   Genes: ECB_02165

131. Glycerophosphodiester phosphodiesterase (Glycerophosphoinositol), EC 3.1.4.44
   sn-Glycero-3-phospho-1-inositol + H2O → Glycerol 3-phosphate + H+ + myo-Inositol  (cytosol)
   Genes: ECB_03298

132. Glycerophosphodiester phosphodiesterase (Glycerophosphoinositol), EC 3.1.4.44
   sn-Glycero-3-phospho-1-inositol + H2O → H+ + Glycerol 3-phosphate + myo-Inositol  (periplasm)
   Genes: ECB_02165

133. Lysophospholipase L2 (2-acylglycerophosphotidate, n-C12:0), EC 3.1.1.5
   H2O + 2-dodecanoyl-sn-glycerol 3-phosphate → Glycerol 3-phosphate + 2 H+ + Dodecanoate (n-C12:0)  (cytosol)
   Genes: ECB_03704

134. Lysophospholipase L2 (2-acylglycerophosphotidate, n-C14:0), EC 3.1.1.5
   H2O + 2-tetradecanoyl-sn-glycerol 3-phosphate → Glycerol 3-phosphate + 2 H+ + tetradecanoate (n-C14:0)  (cytosol)
   Genes: ECB_03704

135. Lysophospholipase L2 (2-acylglycerophosphotidate, n-C14:1), EC 3.1.1.5
   H2O + 2-tetradec-7-enoyl-sn-glycerol 3-phosphate → Glycerol 3-phosphate + 2 H+ + tetradecenoate (n-C14:1)  (cytosol)
   Genes: ECB_03704

136. Lysophospholipase L2 (2-acylglycerophosphotidate, n-C16:0), EC 3.1.1.5
   2-hexadecanoyl-sn-glycerol 3-phosphate + H2O → Glycerol 3-phosphate + 2 H+ + Hexadecanoate (n-C16:0)  (cytosol)
   Genes: ECB_03704

137. Lysophospholipase L2 (2-acylglycerophosphotidate, n-C16:1)
   H2O + 2-hexadec-9-enoyl-sn-glycerol 3-phosphate → Glycerol 3-phosphate + 2 H+ + Hexadecenoate (n-C16:1)  (cytosol)
   Genes: ECB_03704

138. Lysophospholipase L2 (2-acylglycerophosphotidate, n-C18:0), EC 3.1.1.5
   H2O + 2-octadecanoyl-sn-glycerol 3-phosphate → Glycerol 3-phosphate + 2 H+ + octadecanoate (n-C18:0)  (cytosol)
   Genes: ECB_03704

139. Lysophospholipase L2 (2-acylglycerophosphotidate, n-C18:1)
   2-octadec-11-enoyl-sn-glycerol 3-phosphate + H2O → Glycerol 3-phosphate + 2 H+ + octadecenoate (n-C18:1)  (cytosol)
   Genes: ECB_03704

140. Lysophospholipase L2 (2-acylglycerophosphoethanolamine, n-C12:0)
   H2O + 2-Acyl-sn-glycero-3-phosphoethanolamine (n-C12:0) → H+ + Dodecanoate (n-C12:0) + sn-Glycero-3-phosphoethanolamine  (cytosol)
   Genes: ECB_03704

141. Lysophospholipase L2 (2-acylglycerophosphoethanolamine, n-C14:0)
   H2O + 2-Acyl-sn-glycero-3-phosphoethanolamine (n-C14:0) → H+ + tetradecanoate (n-C14:0) + sn-Glycero-3-phosphoethanolamine  (cytosol)
   Genes: ECB_03704

142. Lysophospholipase L2 (2-acylglycerophosphoethanolamine, n-C14:1)
   H2O + 2-Acyl-sn-glycero-3-phosphoethanolamine (n-C14:1) → H+ + tetradecenoate (n-C14:1) + sn-Glycero-3-phosphoethanolamine  (cytosol)
   Genes: ECB_03704

143. Lysophospholipase L2 (2-acylglycerophosphoethanolamine, n-C16:0), EC 3.1.1.5
   H2O + 2-Acyl-sn-glycero-3-phosphoethanolamine (n-C16:0) → H+ + sn-Glycero-3-phosphoethanolamine + Hexadecanoate (n-C16:0)  (cytosol)
   Genes: ECB_03704

144. Lysophospholipase L2 (2-acylglycerophosphoethanolamine, n-C16:1)
   H2O + 2-Acyl-sn-glycero-3-phosphoethanolamine (n-C16:1) → H+ + Hexadecenoate (n-C16:1) + sn-Glycero-3-phosphoethanolamine  (cytosol)
   Genes: ECB_03704

145. Lysophospholipase L2 (2-acylglycerophosphoethanolamine, n-C18:0), EC 3.1.1.5
   H2O + 2-Acyl-sn-glycero-3-phosphoethanolamine (n-C18:0) → H+ + octadecanoate (n-C18:0) + sn-Glycero-3-phosphoethanolamine  (cytosol)
   Genes: ECB_03704

146. Lysophospholipase L2 (2-acylglycerophosphoethanolamine, n-C18:1)
   H2O + 2-Acyl-sn-glycero-3-phosphoethanolamine (n-C18:1) → H+ + octadecenoate (n-C18:1) + sn-Glycero-3-phosphoethanolamine  (cytosol)
   Genes: ECB_03704

147. Lysophospholipase L2 (2-acylglycerophosphoglycerol, n-C12:0)
   H2O + 2-Acyl-sn-glycero-3-phosphoglycerol (n-C12:0) → H+ + Dodecanoate (n-C12:0) + Glycerophosphoglycerol  (cytosol)
   Genes: ECB_03704

148. Lysophospholipase L2 (2-acylglycerophosphoglycerol, n-C14:0)
   H2O + 2-Acyl-sn-glycero-3-phosphoglycerol (n-C14:0) → H+ + tetradecanoate (n-C14:0) + Glycerophosphoglycerol  (cytosol)
   Genes: ECB_03704

149. Lysophospholipase L2 (2-acylglycerophosphoglycerol, n-C14:1)
   H2O + 2-Acyl-sn-glycero-3-phosphoglycerol (n-C14:1) → H+ + tetradecenoate (n-C14:1) + Glycerophosphoglycerol  (cytosol)
   Genes: ECB_03704

150. Lysophospholipase L2 (2-acylglycerophosphoglycerol, n-C16:0)
   H2O + 2-Acyl-sn-glycero-3-phosphoglycerol (n-C16:0) → H+ + Glycerophosphoglycerol + Hexadecanoate (n-C16:0)  (cytosol)
   Genes: ECB_03704

151. Lysophospholipase L2 (2-acylglycerophosphoglycerol, n-C16:1)
   2-Acyl-sn-glycero-3-phosphoglycerol (n-C16:1) + H2O → H+ + Hexadecenoate (n-C16:1) + Glycerophosphoglycerol  (cytosol)
   Genes: ECB_03704

152. Lysophospholipase L2 (2-acylglycerophosphoglycerol, n-C18:0)
   H2O + 2-Acyl-sn-glycero-3-phosphoglycerol (n-C18:0) → octadecanoate (n-C18:0) + H+ + Glycerophosphoglycerol  (cytosol)
   Genes: ECB_03704

153. Lysophospholipase L2 (2-acylglycerophosphoglycerol, n-C18:1)
   2-Acyl-sn-glycero-3-phosphoglycerol (n-C18:1) + H2O → H+ + Glycerophosphoglycerol + octadecenoate (n-C18:1)  (cytosol)
   Genes: ECB_03704

154. phosphatidylglycerol phosphate phosphatase (periplasm, n-C14:0), EC 3.1.3.27
   H2O + Phosphatidylglycerophosphate (didodecanoyl, n-C12:0) → Phosphatidylglycerol (didodecanoyl, n-C12:0) + Phosphate  (periplasm)
   Genes: ECB_00366 or ECB_01255

155. cardiolipin synthase (periplasmic, n-C12:0)
   2 Phosphatidylglycerol (didodecanoyl, n-C12:0) ⇌ cardiolipin (tetradodecanoyl, n-C12:0) + Glycerol  (periplasm)
   Genes: ECB_00756 or ECB_01223

156. cardiolipin hydrolase (periplasm, n-C12:0)
   H2O + cardiolipin (tetradodecanoyl, n-C12:0) → H+ + Phosphatidylglycerol (didodecanoyl, n-C12:0) + 1,2-didodecanoyl-sn-glycerol 3-phosphate  (periplasm)

157. Phosphatidate phosphatase (periplasmic, n-C12:0)
   H2O + 1,2-didodecanoyl-sn-glycerol 3-phosphate → Phosphate + 1,2-Diacyl-sn-glycerol (didodecanoyl, n-C12:0)  (periplasm)
   Genes: ECB_01255

158. Phospholipase A1 (phosphatidate, n-C12:0) (periplasm), EC 3.1.1.32
   H2O + 1,2-didodecanoyl-sn-glycerol 3-phosphate → Dodecanoate (n-C12:0) + 2-dodecanoyl-sn-glycerol 3-phosphate  (periplasm)
   Genes: ECB_03700

159. Phospholipase A2 (phosphatidate, n-C12:0) (periplasm), EC 3.1.1.4
   H2O + 1,2-didodecanoyl-sn-glycerol 3-phosphate → H+ + Dodecanoate (n-C12:0) + 1-dodecanoyl-sn-glycerol 3-phosphate  (periplasm)
   Genes: ECB_03700

160. Lysophospholipase L1 (2-acylglycerophosphotidate, n-C12:0) (periplasm), EC 3.1.1.5
   H2O + 1-dodecanoyl-sn-glycerol 3-phosphate → H+ + Dodecanoate (n-C12:0) + Glycerol 3-phosphate  (periplasm)
   Genes: ECB_00445

161. Phospholipase A1 (phosphatidylglycerol, n-C12:0) (periplasm)
   Phosphatidylglycerol (didodecanoyl, n-C12:0) + H2O → H+ + Dodecanoate (n-C12:0) + 2-Acyl-sn-glycero-3-phosphoglycerol (n-C12:0)  (periplasm)
   Genes: ECB_03700

162. Phospholipase A2 (phosphatidylglycerol, n-C12:0) (periplasm)
   H2O + Phosphatidylglycerol (didodecanoyl, n-C12:0) → H+ + 1-Acyl-sn-glycero-3-phosphoglycerol (n-C12:0) + Dodecanoate (n-C12:0)  (periplasm)
   Genes: ECB_03700

163. Lysophospholipase L1 (2-acylglycerophosphoglycerol, n-C12:0) (periplasm)
   1-Acyl-sn-glycero-3-phosphoglycerol (n-C12:0) + H2O → H+ + Dodecanoate (n-C12:0) + Glycerophosphoglycerol  (periplasm)
   Genes: ECB_00445

164. Glycerophosphodiester phosphodiesterase (Glycerophosphoglycerol), EC 3.1.4.46
   Glycerophosphoglycerol + H2O → H+ + Glycerol + Glycerol 3-phosphate  (periplasm)
   Genes: ECB_02165

165. cardiolipin synthase (periplasmic, n-C14:0)
   2 Phosphatidylglycerol (ditetradecanoyl, n-C14:0) ⇌ cardiolipin (tetratetradecanoyl, n-C14:0) + Glycerol  (periplasm)
   Genes: ECB_01223 or ECB_00756

166. cardiolipin hydrolase (periplasm, n-C14:0)
   H2O + cardiolipin (tetratetradecanoyl, n-C14:0) → Phosphatidylglycerol (ditetradecanoyl, n-C14:0) + H+ + 1,2-ditetradecanoyl-sn-glycerol 3-phosphate  (periplasm)

167. Phosphatidate phosphatase (periplasmic, n-C14:0)
   1,2-ditetradecanoyl-sn-glycerol 3-phosphate + H2O → 1,2-Diacyl-sn-glycerol (ditetradecanoyl, n-C14:0) + Phosphate  (periplasm)
   Genes: ECB_01255

168. Phospholipase A1 (phosphatidate, n-C14:0) (periplasm), EC 3.1.1.32
   1,2-ditetradecanoyl-sn-glycerol 3-phosphate + H2O → 2-tetradecanoyl-sn-glycerol 3-phosphate + tetradecanoate (n-C14:0)  (periplasm)
   Genes: ECB_03700

169. Phospholipase A2 (phosphatidate, n-C14:0) (periplasm), EC 3.1.1.4
   1,2-ditetradecanoyl-sn-glycerol 3-phosphate + H2O → H+ + tetradecanoate (n-C14:0) + 1-tetradecanoyl-sn-glycerol 3-phosphate  (periplasm)
   Genes: ECB_03700

170. Lysophospholipase L1 (2-acylglycerophosphotidate, n-C14:0) (periplasm), EC 3.1.1.5
   H2O + 1-tetradecanoyl-sn-glycerol 3-phosphate → H+ + Glycerol 3-phosphate + tetradecanoate (n-C14:0)  (periplasm)
   Genes: ECB_00445

171. Phospholipase A1 (phosphatidylglycerol, n-C14:0) (periplasm)
   Phosphatidylglycerol (ditetradecanoyl, n-C14:0) + H2O → H+ + tetradecanoate (n-C14:0) + 2-Acyl-sn-glycero-3-phosphoglycerol (n-C14:0)  (periplasm)
   Genes: ECB_03700

172. Phospholipase A2 (phosphatidylglycerol, n-C14:0) (periplasm)
   Phosphatidylglycerol (ditetradecanoyl, n-C14:0) + H2O → H+ + tetradecanoate (n-C14:0) + 1-Acyl-sn-glycero-3-phosphoglycerol (n-C14:0)  (periplasm)
   Genes: ECB_03700

173. Lysophospholipase L1 (2-acylglycerophosphoglycerol, n-C14:0) (periplasm)
   H2O + 1-Acyl-sn-glycero-3-phosphoglycerol (n-C14:0) → Glycerophosphoglycerol + H+ + tetradecanoate (n-C14:0)  (periplasm)
   Genes: ECB_00445

174. cardiolipin synthase (periplasmic, n-C14:1)
   2 Phosphatidylglycerol (ditetradec-7-enoyl, n-C14:1) ⇌ cardiolipin (tetratetradec-7-enoyl, n-C14:1) + Glycerol  (periplasm)
   Genes: ECB_00756 or ECB_01223

175. cardiolipin hydrolase (periplasm, n-C14:1)
   cardiolipin (tetratetradec-7-enoyl, n-C14:1) + H2O → H+ + 1,2-ditetradec-7-enoyl-sn-glycerol 3-phosphate + Phosphatidylglycerol (ditetradec-7-enoyl, n-C14:1)  (periplasm)

176. Phosphatidate phosphatase (periplasmic, n-C14:1)
   1,2-ditetradec-7-enoyl-sn-glycerol 3-phosphate + H2O → Phosphate + 1,2-Diacyl-sn-glycerol (ditetradec-7-enoyl, n-C14:1)  (periplasm)
   Genes: ECB_01255

177. Phospholipase A1 (phosphatidate, n-C14:1) (periplasm), EC 3.1.1.32
   1,2-ditetradec-7-enoyl-sn-glycerol 3-phosphate + H2O → 2-tetradec-7-enoyl-sn-glycerol 3-phosphate + tetradecenoate (n-C14:1)  (periplasm)
   Genes: ECB_03700

178. Phospholipase A2 (phosphatidate, n-C14:1) (periplasm), EC 3.1.1.4
   1,2-ditetradec-7-enoyl-sn-glycerol 3-phosphate + H2O → H+ + 1-tetradec-7-enoyl-sn-glycerol 3-phosphate + tetradecenoate (n-C14:1)  (periplasm)
   Genes: ECB_03700

179. Lysophospholipase L1 (2-acylglycerophosphotidate, n-C14:1) (periplasm), EC 3.1.1.5
   1-tetradec-7-enoyl-sn-glycerol 3-phosphate + H2O → H+ + Glycerol 3-phosphate + tetradecenoate (n-C14:1)  (periplasm)
   Genes: ECB_00445

180. Phospholipase A1 (phosphatidylglycerol, n-C14:1) (periplasm)
   Phosphatidylglycerol (ditetradec-7-enoyl, n-C14:1) + H2O → H+ + 2-Acyl-sn-glycero-3-phosphoglycerol (n-C14:1) + tetradecenoate (n-C14:1)  (periplasm)
   Genes: ECB_03700

181. Phospholipase A2 (phosphatidylglycerol, n-C14:1) (periplasm)
   Phosphatidylglycerol (ditetradec-7-enoyl, n-C14:1) + H2O → H+ + 1-Acyl-sn-glycero-3-phosphoglycerol (n-C14:1) + tetradecenoate (n-C14:1)  (periplasm)
   Genes: ECB_03700

182. Lysophospholipase L1 (2-acylglycerophosphoglycerol, n-C14:1) (periplasm)
   1-Acyl-sn-glycero-3-phosphoglycerol (n-C14:1) + H2O → Glycerophosphoglycerol + H+ + tetradecenoate (n-C14:1)  (periplasm)
   Genes: ECB_00445

183. cardiolipin synthase (periplasmic, n-C16:0)
   2 Phosphatidylglycerol (dihexadecanoyl, n-C16:0) ⇌ Glycerol + cardiolipin (tetrahexadecanoyl, n-C16:0)  (periplasm)
   Genes: ECB_00756 or ECB_01223

184. cardiolipin hydrolase (periplasm, n-C16:0)
   H2O + cardiolipin (tetrahexadecanoyl, n-C16:0) → H+ + 1,2-dihexadecanoyl-sn-glycerol 3-phosphate + Phosphatidylglycerol (dihexadecanoyl, n-C16:0)  (periplasm)

185. Phosphatidate phosphatase (periplasmic, n-C16:0), EC 3.1.3.4
   H2O + 1,2-dihexadecanoyl-sn-glycerol 3-phosphate → Phosphate + 1,2-Diacyl-sn-glycerol (dihexadecanoyl, n-C16:0)  (periplasm)
   Genes: ECB_01255

186. Phospholipase A1 (phosphatidate, n-C16:0) (periplasm), EC 3.1.1.32
   1,2-dihexadecanoyl-sn-glycerol 3-phosphate + H2O → Hexadecanoate (n-C16:0) + 2-hexadecanoyl-sn-glycerol 3-phosphate  (periplasm)
   Genes: ECB_03700

187. Phospholipase A2 (phosphatidate, n-C16:0) (periplasm), EC 3.1.1.4
   1,2-dihexadecanoyl-sn-glycerol 3-phosphate + H2O → H+ + Hexadecanoate (n-C16:0) + 1-hexadecanoyl-sn-glycerol 3-phosphate  (periplasm)
   Genes: ECB_03700

188. Lysophospholipase L1 (2-acylglycerophosphotidate, n-C16:0) (periplasm), EC 3.1.1.5
   H2O + 1-hexadecanoyl-sn-glycerol 3-phosphate → H+ + Glycerol 3-phosphate + Hexadecanoate (n-C16:0)  (periplasm)
   Genes: ECB_00445

189. Phospholipase A1 (phosphatidylglycerol, n-C16:0) (periplasm)
   H2O + Phosphatidylglycerol (dihexadecanoyl, n-C16:0) → H+ + Hexadecanoate (n-C16:0) + 2-Acyl-sn-glycero-3-phosphoglycerol (n-C16:0)  (periplasm)
   Genes: ECB_03700

190. Phospholipase A2 (phosphatidylglycerol, n-C16:0) (periplasm)
   Phosphatidylglycerol (dihexadecanoyl, n-C16:0) + H2O → Hexadecanoate (n-C16:0) + H+ + 1-Acyl-sn-glycero-3-phosphoglycerol (n-C16:0)  (periplasm)
   Genes: ECB_03700

191. Lysophospholipase L1 (2-acylglycerophosphoglycerol, n-C16:0) (periplasm)
   H2O + 1-Acyl-sn-glycero-3-phosphoglycerol (n-C16:0) → H+ + Glycerophosphoglycerol + Hexadecanoate (n-C16:0)  (periplasm)
   Genes: ECB_00445

192. cardiolipin synthase (periplasmic, n-C16:1)
   2 Phosphatidylglycerol (dihexadec-9-enoyl, n-C16:1) ⇌ cardiolipin (tetrahexadec-9-enoyl, n-C16:1) + Glycerol  (periplasm)
   Genes: ECB_01223 or ECB_00756

193. cardiolipin hydrolase (periplasm, n-C16:1)
   cardiolipin (tetrahexadec-9-enoyl, n-C16:1) + H2O → H+ + Phosphatidylglycerol (dihexadec-9-enoyl, n-C16:1) + 1,2-dihexadec-9-enoyl-sn-glycerol 3-phosphate  (periplasm)

194. Phosphatidate phosphatase (periplasmic, n-C16:1)
   H2O + 1,2-dihexadec-9-enoyl-sn-glycerol 3-phosphate → Phosphate + 1,2-Diacyl-sn-glycerol (dihexadec-9-enoyl, n-C16:1)  (periplasm)
   Genes: ECB_01255

195. Phospholipase A1 (phosphatidate, n-C16:1) (periplasm)
   H2O + 1,2-dihexadec-9-enoyl-sn-glycerol 3-phosphate → 2-hexadec-9-enoyl-sn-glycerol 3-phosphate + Hexadecenoate (n-C16:1)  (periplasm)
   Genes: ECB_03700

196. Phospholipase A2 (phosphatidate, n-C16:1) (periplasm)
   H2O + 1,2-dihexadec-9-enoyl-sn-glycerol 3-phosphate → H+ + 1-hexadec-9-enoyl-sn-glycerol 3-phosphate + Hexadecenoate (n-C16:1)  (periplasm)
   Genes: ECB_03700

197. Lysophospholipase L1 (2-acylglycerophosphotidate, n-C16:1) (periplasm)
   H2O + 1-hexadec-9-enoyl-sn-glycerol 3-phosphate → H+ + Glycerol 3-phosphate + Hexadecenoate (n-C16:1)  (periplasm)
   Genes: ECB_00445

198. Phospholipase A1 (phosphatidylglycerol, n-C16:1) (periplasm)
   H2O + Phosphatidylglycerol (dihexadec-9-enoyl, n-C16:1) → H+ + 2-Acyl-sn-glycero-3-phosphoglycerol (n-C16:1) + Hexadecenoate (n-C16:1)  (periplasm)
   Genes: ECB_03700

199. Phospholipase A2 (phosphatidylglycerol, n-C16:1) (periplasm)
   Phosphatidylglycerol (dihexadec-9-enoyl, n-C16:1) + H2O → H+ + 1-Acyl-sn-glycero-3-phosphoglycerol (n-C16:1) + Hexadecenoate (n-C16:1)  (periplasm)
   Genes: ECB_03700

200. Lysophospholipase L1 (2-acylglycerophosphoglycerol, n-C16:1) (periplasm)
   H2O + 1-Acyl-sn-glycero-3-phosphoglycerol (n-C16:1) → H+ + Glycerophosphoglycerol + Hexadecenoate (n-C16:1)  (periplasm)
   Genes: ECB_00445

201. cardiolipin synthase (periplasmic, n-C18:0)
   2 Phosphatidylglycerol (dioctadecanoyl, n-C18:0) ⇌ cardiolipin (tetraoctadecanoyl, n-C18:0) + Glycerol  (periplasm)
   Genes: ECB_00756 or ECB_01223

202. cardiolipin hydrolase (periplasm, n-C18:0)
   H2O + cardiolipin (tetraoctadecanoyl, n-C18:0) → H+ + 1,2-dioctadecanoyl-sn-glycerol 3-phosphate + Phosphatidylglycerol (dioctadecanoyl, n-C18:0)  (periplasm)

203. Phosphatidate phosphatase (periplasmic, n-C18:0)
   1,2-dioctadecanoyl-sn-glycerol 3-phosphate + H2O → Phosphate + 1,2-Diacyl-sn-glycerol (dioctadecanoyl, n-C18:0)  (periplasm)
   Genes: ECB_01255

204. Phospholipase A1 (phosphatidate, n-C18:0) (periplasm), EC 3.1.1.32
   1,2-dioctadecanoyl-sn-glycerol 3-phosphate + H2O → octadecanoate (n-C18:0) + 2-octadecanoyl-sn-glycerol 3-phosphate  (periplasm)
   Genes: ECB_03700

205. Phospholipase A2 (phosphatidate, n-C18:0) (periplasm), EC 3.1.1.4
   1,2-dioctadecanoyl-sn-glycerol 3-phosphate + H2O → H+ + octadecanoate (n-C18:0) + 1-octadecanoyl-sn-glycerol 3-phosphate  (periplasm)
   Genes: ECB_03700

206. Lysophospholipase L1 (2-acylglycerophosphotidate, n-C18:0) (periplasm), EC 3.1.1.5
   H2O + 1-octadecanoyl-sn-glycerol 3-phosphate → H+ + octadecanoate (n-C18:0) + Glycerol 3-phosphate  (periplasm)
   Genes: ECB_00445

207. Phospholipase A1 (phosphatidylglycerol, n-C18:0) (periplasm)
   Phosphatidylglycerol (dioctadecanoyl, n-C18:0) + H2O → 2-Acyl-sn-glycero-3-phosphoglycerol (n-C18:0) + H+ + octadecanoate (n-C18:0)  (periplasm)
   Genes: ECB_03700

208. Phospholipase A2 (phosphatidylglycerol, n-C18:0) (periplasm)
   Phosphatidylglycerol (dioctadecanoyl, n-C18:0) + H2O → H+ + octadecanoate (n-C18:0) + 1-Acyl-sn-glycero-3-phosphoglycerol (n-C18:0)  (periplasm)
   Genes: ECB_03700

209. Lysophospholipase L1 (2-acylglycerophosphoglycerol, n-C18:0) (periplasm)
   H2O + 1-Acyl-sn-glycero-3-phosphoglycerol (n-C18:0) → H+ + octadecanoate (n-C18:0) + Glycerophosphoglycerol  (periplasm)
   Genes: ECB_00445

210. cardiolipin synthase (periplasmic, n-C18:1)
   2 Phosphatidylglycerol (dioctadec-11-enoyl, n-C18:1) ⇌ cardiolipin (tetraoctadec-11-enoyl, n-C18:1) + Glycerol  (periplasm)
   Genes: ECB_00756 or ECB_01223

211. cardiolipin hydrolase (periplasm, n-C18:1)
   cardiolipin (tetraoctadec-11-enoyl, n-C18:1) + H2O → H+ + 1,2-dioctadec-11-enoyl-sn-glycerol 3-phosphate + Phosphatidylglycerol (dioctadec-11-enoyl, n-C18:1)  (periplasm)

212. Phosphatidate phosphatase (periplasmic, n-C18:1)
   H2O + 1,2-dioctadec-11-enoyl-sn-glycerol 3-phosphate → Phosphate + 1,2-Diacyl-sn-glycerol (dioctadec-11-enoyl, n-C18:1)  (periplasm)
   Genes: ECB_01255

213. Phospholipase A1 (phosphatidate, n-C18:1) (periplasm)
   H2O + 1,2-dioctadec-11-enoyl-sn-glycerol 3-phosphate → 2-octadec-11-enoyl-sn-glycerol 3-phosphate + octadecenoate (n-C18:1)  (periplasm)
   Genes: ECB_03700

214. Phospholipase A2 (phosphatidate, n-C18:1) (periplasm)
   1,2-dioctadec-11-enoyl-sn-glycerol 3-phosphate + H2O → H+ + octadecenoate (n-C18:1) + 1-octadec-11-enoyl-sn-glycerol 3-phosphate  (periplasm)
   Genes: ECB_03700

215. Lysophospholipase L1 (2-acylglycerophosphotidate, n-C18:1) (periplasm)
   H2O + 1-octadec-11-enoyl-sn-glycerol 3-phosphate → H+ + Glycerol 3-phosphate + octadecenoate (n-C18:1)  (periplasm)
   Genes: ECB_00445

216. Phospholipase A1 (phosphatidylglycerol, n-C18:1) (periplasm)
   H2O + Phosphatidylglycerol (dioctadec-11-enoyl, n-C18:1) → H+ + 2-Acyl-sn-glycero-3-phosphoglycerol (n-C18:1) + octadecenoate (n-C18:1)  (periplasm)
   Genes: ECB_03700

217. Phospholipase A2 (phosphatidylglycerol, n-C18:1) (periplasm)
   H2O + Phosphatidylglycerol (dioctadec-11-enoyl, n-C18:1) → H+ + octadecenoate (n-C18:1) + 1-Acyl-sn-glycero-3-phosphoglycerol (n-C18:1)  (periplasm)
   Genes: ECB_03700

218. Lysophospholipase L1 (2-acylglycerophosphoglycerol, n-C18:1) (periplasm)
   H2O + 1-Acyl-sn-glycero-3-phosphoglycerol (n-C18:1) → H+ + Glycerophosphoglycerol + octadecenoate (n-C18:1)  (periplasm)
   Genes: ECB_00445

219. phosphatidylglycerol phosphate phosphatase (periplasm, n-C14:0)
   Phosphatidylglycerophosphate (ditetradecanoyl, n-C14:0) + H2O → Phosphatidylglycerol (ditetradecanoyl, n-C14:0) + Phosphate  (periplasm)
   Genes: ECB_00366 or ECB_01255

220. phosphatidylglycerol phosphate phosphatase (periplasm, n-C14:1)
   Phosphatidylglycerophosphate (ditetradec-7-enoyl, n-C14:1) + H2O → Phosphate + Phosphatidylglycerol (ditetradec-7-enoyl, n-C14:1)  (periplasm)
   Genes: ECB_00366 or ECB_01255

221. phosphatidylglycerol phosphate phosphatase (periplasm, n-C16:0), EC 3.1.3.27
   H2O + Phosphatidylglycerophosphate (dihexadecanoyl, n-C16:0) → Phosphatidylglycerol (dihexadecanoyl, n-C16:0) + Phosphate  (periplasm)
   Genes: ECB_00366 or ECB_01255

222. phosphatidylglycerol phosphate phosphatase (periplasm, n-C16:1), EC 3.1.3.27
   H2O + Phosphatidylglycerophosphate (dihexadec-9-enoyl, n-C16:1) → Phosphate + Phosphatidylglycerol (dihexadec-9-enoyl, n-C16:1)  (periplasm)
   Genes: ECB_00366 or ECB_01255

223. phosphatidylglycerol phosphate phosphatase (periplasm, n-C18:0), EC 3.1.3.27
   Phosphatidylglycerophosphate (dioctadecanoyl, n-C18:0) + H2O → Phosphate + Phosphatidylglycerol (dioctadecanoyl, n-C18:0)  (periplasm)
   Genes: ECB_00366 or ECB_01255

224. phosphatidylglycerol phosphate phosphatase (periplasm, n-C18:1), EC 3.1.3.27
   Phosphatidylglycerophosphate (dioctadec-11-enoyl, n-C18:1) + H2O → Phosphate + Phosphatidylglycerol (dioctadec-11-enoyl, n-C18:1)  (periplasm)
   Genes: ECB_00366 or ECB_01255

225. Phospholipase A1 (phosphatidylethanolamine, n-C12:0) (periplasm)
   phosphatidylethanolamine (didodecanoyl, n-C12:0) + H2O → H+ + Dodecanoate (n-C12:0) + 2-Acyl-sn-glycero-3-phosphoethanolamine (n-C12:0)  (periplasm)
   Genes: ECB_03700

226. Phospholipase A1 (phosphatidylethanolamine, n-C14:0) (periplasm)
   H2O + phosphatidylethanolamine (ditetradecanoyl, n-C14:0) → 2-Acyl-sn-glycero-3-phosphoethanolamine (n-C14:0) + H+ + tetradecanoate (n-C14:0)  (periplasm)
   Genes: ECB_03700

227. Phospholipase A1 (phosphatidylethanolamine, n-C14:1) (periplasm)
   H2O + phosphatidylethanolamine (ditetradec-7-enoyl, n-C14:1) → H+ + 2-Acyl-sn-glycero-3-phosphoethanolamine (n-C14:1) + tetradecenoate (n-C14:1)  (periplasm)
   Genes: ECB_03700

228. Phospholipase A1 (phosphatidylethanolamine, n-C16:0) (periplasm), EC 3.1.1.32
   H2O + phosphatidylethanolamine (dihexadecanoyl, n-C16:0) → H+ + 2-Acyl-sn-glycero-3-phosphoethanolamine (n-C16:0) + Hexadecanoate (n-C16:0)  (periplasm)
   Genes: ECB_03700

229. Phospholipase A1 (phosphatidylethanolamine, n-C16:1) (periplasm)
   H2O + phosphatidylethanolamine (dihexadec-9enoyl, n-C16:1) → H+ + 2-Acyl-sn-glycero-3-phosphoethanolamine (n-C16:1) + Hexadecenoate (n-C16:1)  (periplasm)
   Genes: ECB_03700

230. Phospholipase A1 (phosphatidylethanolamine, n-C18:0) (periplasm), EC 3.1.1.32
   phosphatidylethanolamine (dioctadecanoyl, n-C18:0) + H2O → H+ + octadecanoate (n-C18:0) + 2-Acyl-sn-glycero-3-phosphoethanolamine (n-C18:0)  (periplasm)
   Genes: ECB_03700

231. Phospholipase A1 (phosphatidylethanolamine, n-C18:1) (periplasm)
   H2O + phosphatidylethanolamine (dioctadec-11-enoyl, n-C18:1) → H+ + 2-Acyl-sn-glycero-3-phosphoethanolamine (n-C18:1) + octadecenoate (n-C18:1)  (periplasm)
   Genes: ECB_03700

232. Phospholipase A2 (phosphatidylethanolamine, n-C12:0) (periplasm)
   phosphatidylethanolamine (didodecanoyl, n-C12:0) + H2O → H+ + Dodecanoate (n-C12:0) + 1-Acyl-sn-glycero-3-phosphoethanolamine (n-C12:0)  (periplasm)
   Genes: ECB_03700

233. Lysophospholipase L1 (2-acylglycerophosphoethanolamine, n-C12:0) (periplasm)
   1-Acyl-sn-glycero-3-phosphoethanolamine (n-C12:0) + H2O → H+ + Dodecanoate (n-C12:0) + sn-Glycero-3-phosphoethanolamine  (periplasm)
   Genes: ECB_00445

234. Glycerophosphodiester phosphodiesterase (Glycerophosphoethanolamine), EC 3.1.4.2, 3.1.4.46
   sn-Glycero-3-phosphoethanolamine + H2O → H+ + Glycerol 3-phosphate + Ethanolamine  (periplasm)
   Genes: ECB_02165

235. Phospholipase A2 (phosphatidylethanolamine, n-C14:0) (periplasm)
   H2O + phosphatidylethanolamine (ditetradecanoyl, n-C14:0) → H+ + tetradecanoate (n-C14:0) + 1-Acyl-sn-glycero-3-phosphoethanolamine (n-C14:0)  (periplasm)
   Genes: ECB_03700

236. Lysophospholipase L1 (2-acylglycerophosphoethanolamine, n-C14:0) (periplasm)
   H2O + 1-Acyl-sn-glycero-3-phosphoethanolamine (n-C14:0) → H+ + sn-Glycero-3-phosphoethanolamine + tetradecanoate (n-C14:0)  (periplasm)
   Genes: ECB_00445

237. Phospholipase A2 (phosphatidylethanolamine, n-C14:1) (periplasm)
   H2O + phosphatidylethanolamine (ditetradec-7-enoyl, n-C14:1) → 1-Acyl-sn-glycero-3-phosphoethanolamine (n-C14:1) + H+ + tetradecenoate (n-C14:1)  (periplasm)
   Genes: ECB_03700

238. Lysophospholipase L1 (2-acylglycerophosphoethanolamine, n-C14:1) (periplasm)
   1-Acyl-sn-glycero-3-phosphoethanolamine (n-C14:1) + H2O → H+ + sn-Glycero-3-phosphoethanolamine + tetradecenoate (n-C14:1)  (periplasm)
   Genes: ECB_00445

239. Phospholipase A2 (phosphatidylethanolamine, n-C16:0) (periplasm)
   H2O + phosphatidylethanolamine (dihexadecanoyl, n-C16:0) → 1-Acyl-sn-glycero-3-phosphoethanolamine (n-C16:0) + H+ + Hexadecanoate (n-C16:0)  (periplasm)
   Genes: ECB_03700

240. Lysophospholipase L1 (2-acylglycerophosphoethanolamine, n-C16:0) (periplasm)
   1-Acyl-sn-glycero-3-phosphoethanolamine (n-C16:0) + H2O → H+ + sn-Glycero-3-phosphoethanolamine + Hexadecanoate (n-C16:0)  (periplasm)
   Genes: ECB_00445

241. Phospholipase A2 (phosphatidylethanolamine, n-C16:1) (periplasm)
   H2O + phosphatidylethanolamine (dihexadec-9enoyl, n-C16:1) → H+ + 1-Acyl-sn-glycero-3-phosphoethanolamine (n-C16:1) + Hexadecenoate (n-C16:1)  (periplasm)
   Genes: ECB_03700

242. Lysophospholipase L1 (2-acylglycerophosphoethanolamine, n-C16:1) (periplasm)
   1-Acyl-sn-glycero-3-phosphoethanolamine (n-C16:1) + H2O → H+ + sn-Glycero-3-phosphoethanolamine + Hexadecenoate (n-C16:1)  (periplasm)
   Genes: ECB_00445

243. Phospholipase A2 (phosphatidylethanolamine, n-C18:0) (periplasm)
   phosphatidylethanolamine (dioctadecanoyl, n-C18:0) + H2O → H+ + octadecanoate (n-C18:0) + 1-Acyl-sn-glycero-3-phosphoethanolamine (n-C18:0)  (periplasm)
   Genes: ECB_03700

244. Lysophospholipase L1 (2-acylglycerophosphoethanolamine, n-C18:0) (periplasm)
   1-Acyl-sn-glycero-3-phosphoethanolamine (n-C18:0) + H2O → H+ + octadecanoate (n-C18:0) + sn-Glycero-3-phosphoethanolamine  (periplasm)
   Genes: ECB_00445

245. Phospholipase A2 (phosphatidylethanolamine, n-C18:1) (periplasm)
   H2O + phosphatidylethanolamine (dioctadec-11-enoyl, n-C18:1) → H+ + 1-Acyl-sn-glycero-3-phosphoethanolamine (n-C18:1) + octadecenoate (n-C18:1)  (periplasm)
   Genes: ECB_03700

246. Lysophospholipase L1 (2-acylglycerophosphoethanolamine, n-C18:1) (periplasm)
   H2O + 1-Acyl-sn-glycero-3-phosphoethanolamine (n-C18:1) → H+ + sn-Glycero-3-phosphoethanolamine + octadecenoate (n-C18:1)  (periplasm)
   Genes: ECB_00445

Subsystem: Glycerophospholipid Metabolism